Cardiolipin Biosynthesis CL(i-14:0/i-15:0/i-24:0/a-21:0)[rac] (PW450631)

Organism: Homo sapiens
Category: Metabolic

Summary
Cardiolipin (CL) is an important component of the inner mitochondrial membrane where it constitutes about 20% of the total lipid composition. It is essential for the optimal function of numerous enzymes that are involved in mitochondrial energy metabolism (Wikipedia). Cardiolipin biosynthesis occurs mainly in the mitochondria, but there also exists an alternative synthesis route for CDP-diacylglycerol that takes place in the endoplasmic reticulum. This second route may supplement this pathway. All membrane-localized enzymes are coloured dark green in the image. First, dihydroxyacetone phosphate (or glycerone phosphate) from glycolysis is used by the cytosolic enzyme glycerol-3-phosphate dehydrogenase [NAD(+)] to synthesize sn-glycerol 3-phosphate. Second, the mitochondrial outer membrane enzyme glycerol-3-phosphate acyltransferase esterifies an acyl-group to the sn-1 position of sn-glycerol 3-phosphate to form 1-acyl-sn-glycerol 3-phosphate (lysophosphatidic acid or LPA). Third, the enzyme 1-acyl-sn-glycerol-3-phosphate acyltransferase converts LPA into phosphatidic acid (PA or 1,2-diacyl-sn-glycerol 3-phosphate) by esterifying an acyl-group to the sn-2 position of the glycerol backbone. PA is then transferred to the inner mitochondrial membrane to continue cardiolipin synthesis. Fourth, magnesium-dependent phosphatidate cytidylyltransferase catalyzes the conversion of PA into CDP-diacylglycerol. Fifth, CDP-diacylglycerol--glycerol-3-phosphate 3-phosphatidyltransferase synthesizes phosphatidylglycerophosphate (PGP). Sixth, phosphatidylglycerophosphatase and protein-tyrosine phosphatase dephosphorylates PGP to form phosphatidylglycerol (PG). Last, cardiolipin synthase catalyzes the synthesis of cardiolipin by transferring a phosphatidyl group from a second CDP-diacylglycerol to PG. It requires a divalent metal cation cofactor.

Proteins
Glycerol-3-phosphate dehydrogenase [NAD(+)], cytoplasmic (GPD1, P21695); 1-Acyl-sn-glycerol-3-phosphate acyltransferase epsilon (AGPAT5, Q9NUQ2); Phosphatidate cytidylyltransferase 2 (CDS2, O95674); CDP-diacylglycerol--glycerol-3-phosphate 3-phosphatidyltransferase, mitochondrial (PGS1, Q32NB8); Phosphatidylglycerophosphatase and protein-tyrosine phosphatase 1 (PTPMT1, Q8WUK0); Cardiolipin synthase (CRLS1, Q9UJA2); Glycerol-3-phosphate acyltransferase

Genes in the diagram
GPAM

Metabolites
CDP-DG(i-14:0/i-15:0); CDP-DG(i-24:0/a-21:0); Coenzyme A; Cytidine monophosphate; Cytidine triphosphate; Dihydroxyacetone phosphate; Glycerol 3-phosphate; Hydrogen Ion; Isopentadecanoyl-CoA; Isotetradecanoyl-CoA; LysoPA(i-14:0/0:0); NAD; NADH; PA(i-14:0/i-15:0); PG(16:0/16:0); PGP(i-14:0/i-15:0); Phosphate; Pyrophosphate; Water

Reactions among these elements
1. Dihydroxyacetone phosphate + NADH => Glycerol 3-phosphate + NAD; catalyst: Glycerol-3-phosphate dehydrogenase [NAD(+)], cytoplasmic (GPD1)
2. Isotetradecanoyl-CoA + Glycerol 3-phosphate => Coenzyme A + LysoPA(i-14:0/0:0); catalyst: Glycerol-3-phosphate acyltransferase (GPAM)
3. LysoPA(i-14:0/0:0) + Isopentadecanoyl-CoA => PA(i-14:0/i-15:0) + Coenzyme A; catalyst: 1-Acyl-sn-glycerol-3-phosphate acyltransferase epsilon (AGPAT5)
4. Cytidine triphosphate + PA(i-14:0/i-15:0) => Pyrophosphate + CDP-DG(i-14:0/i-15:0); catalyst: Phosphatidate cytidylyltransferase 2 (CDS2)
5. CDP-DG(i-14:0/i-15:0) + Glycerol 3-phosphate => PGP(i-14:0/i-15:0) + Cytidine monophosphate; catalyst: CDP-diacylglycerol--glycerol-3-phosphate 3-phosphatidyltransferase, mitochondrial (PGS1)

References
PMID 16678169, PMID 21173190, PMID 22409430, PMID 16460752